A KEGG organism pathway
Organism: Pseudomonas monteilii SB3101 (Prokaryotes > Bacteria > other Gammaproteobacteria > Pseudomonas) (part 7 of 10)
Derived from the reference map by orthology, which does not show that the pathway is active here.

## Further reactions
- 3-Aminopropanal <=> beta-Alanine. 3-Aminopropanal + NAD+ + H2O <=> beta-Alanine + NADH + H+ (R00904, EC 1.2.1.3). Catalysed by aldehyde dehydrogenase (NAD+): X970_14975.
- 8-Amino-7-(carboxyamino)nonanoate <=> Dethiobiotin. 8-Amino-7-(carboxyamino)nonanoate + ATP <=> Dethiobiotin + ADP + Orthophosphate (R12934, EC 6.3.3.3). Catalysed by dethiobiotin synthetase: X970_00135.
- CDP-4-dehydro-6-deoxy-D-glucose <=> CDP-4-dehydro-3,6-dideoxy-D-glucose. CDP-4-dehydro-3,6-dideoxy-D-glucose + NAD+ + H2O <=> CDP-4-dehydro-6-deoxy-D-glucose + NADH + H+ (R03391, EC 1.17.1.1). Catalysed by CDP-4-dehydro-6-deoxyglucose reductase, E3: X970_24665.
- CDP-4-dehydro-6-deoxy-D-glucose <=> CDP-4-dehydro-3,6-dideoxy-D-glucose. CDP-4-dehydro-3,6-dideoxy-D-glucose + NADP+ + H2O <=> CDP-4-dehydro-6-deoxy-D-glucose + NADPH + H+ (R03392, EC 1.17.1.1). Catalysed by CDP-4-dehydro-6-deoxyglucose reductase, E3: X970_24665.
- S-Adenosyl-L-homocysteine <=> L-Homocysteine. S-Adenosyl-L-homocysteine + H2O <=> Adenosine + L-Homocysteine (R00192, EC 3.13.2.1). Catalysed by adenosylhomocysteinase: X970_23435.
- 1D-myo-Inositol 3-phosphate <=> myo-Inositol. 1D-myo-Inositol 3-phosphate + H2O <=> myo-Inositol + Orthophosphate (R01187, EC 3.1.3.25). Catalysed by myo-inositol-1(or 4)-monophosphatase: X970_02740.
- 5-Hydroxy-L-tryptophan <=> Serotonin. 5-Hydroxy-L-tryptophan <=> Serotonin + CO2 (R02701, EC 4.1.1.28). Catalysed by aromatic-L-amino-acid/L-tryptophan decarboxylase: X970_08450.
- 3,4-Dihydroxy-L-phenylalanine <=> Dopamine. 3,4-Dihydroxy-L-phenylalanine <=> Dopamine + CO2 (R02080, EC 4.1.1.28). Catalysed by aromatic-L-amino-acid/L-tryptophan decarboxylase: X970_08450.
- (S)-Malate <=> Pyruvate + CO2. (S)-Malate + NADP+ <=> Pyruvate + CO2 + NADPH + H+ (R00216, EC 1.1.1.40). Catalysed by malate dehydrogenase (oxaloacetate-decarboxylating)(NADP+): X970_23970.
- UDP-alpha-D-galactose <=> UDP-glucose. UDP-glucose <=> UDP-alpha-D-galactose (R00291, EC 5.1.3.2). Catalysed by UDP-glucose 4-epimerase: X970_00925, X970_05025, X970_05055, X970_12990.
- sn-Glycerol 3-phosphate <=> 1-Acyl-sn-glycerol 3-phosphate. sn-Glycerol 3-phosphate + Acyl-CoA <=> 1-Acyl-sn-glycerol 3-phosphate + CoA (R00851, EC 2.3.1.15). Catalysed by glycerol-3-phosphate O-acyltransferase: X970_04005.
- 1-Acyl-sn-glycerol 3-phosphate <=> Phosphatidate. Phosphatidate + CoA <=> 1-Acyl-sn-glycerol 3-phosphate + Acyl-CoA (R02241, EC 2.3.1.51). Catalysed by 1-acyl-sn-glycerol-3-phosphate acyltransferase: X970_05350, X970_25950.
- (S)-1-Pyrroline-5-carboxylate <=> L-Proline. L-Proline + NAD+ <=> (S)-1-Pyrroline-5-carboxylate + NADH + H+ (R01248, EC 1.5.1.2). Catalysed by pyrroline-5-carboxylate reductase: X970_24020.
- N6-Hydroxy-L-lysine <=> N6-Acetyl-N6-hydroxy-L-lysine. Acetyl-CoA + N6-Hydroxy-L-lysine <=> CoA + N6-Acetyl-N6-hydroxy-L-lysine (R03168, EC 2.3.1.102). Catalysed by acetyl CoA:N6-hydroxylysine acetyl transferase: X970_17075.
- alpha-Carotene <=> Zeinoxanthin. alpha-Carotene + 2 Reduced ferredoxin + H+ + Oxygen <=> Zeinoxanthin + 2 Oxidized ferredoxin + H2O (R07530, EC 1.14.15.24). Catalysed by beta-carotene 3-hydroxylase: X970_12645.
- 3-(Methylthio)propanoyl-CoA <=> 3-(Methylthio)acryloyl-CoA. 3-(Methylthio)propanoyl-CoA + Acceptor <=> 3-(Methylthio)acryloyl-CoA + Reduced acceptor (R11130, EC 1.3.99.41). Catalysed by 3-(methylsulfanyl)propanoyl-CoA dehydrogenase: X970_00145, X970_00155, X970_11785, X970_14270.
- Canthaxanthin <=> Phoenicoxanthin. Canthaxanthin + 2 Reduced ferredoxin + H+ + Oxygen <=> Phoenicoxanthin + 2 Oxidized ferredoxin + H2O (R07568, EC 1.14.15.24). Catalysed by beta-carotene 3-hydroxylase: X970_12645.
- Phoenicoxanthin <=> Astaxanthin. Phoenicoxanthin + 2 Reduced ferredoxin + H+ + Oxygen <=> Astaxanthin + 2 Oxidized ferredoxin + H2O (R07572, EC 1.14.15.24). Catalysed by beta-carotene 3-hydroxylase: X970_12645.
- Prephenate <=> 3-(4-Hydroxyphenyl)pyruvate. Prephenate + NAD+ <=> 3-(4-Hydroxyphenyl)pyruvate + CO2 + NADH + H+ (R01728, EC 1.3.1.12). Catalysed by cyclohexadieny/prephenate dehydrogenase / 3-phosphoshikimate 1-carboxyvinyltransferase: X970_04955.
- 4-Aminobutanoate <=> Succinate semialdehyde. 4-Aminobutanoate + 2-Oxoglutarate <=> Succinate semialdehyde + L-Glutamate (R01648, EC 2.6.1.19). Catalysed by 5-aminovalerate/4-aminobutyrate aminotransferase: X970_26860.
- Succinate semialdehyde <=> Succinate. Succinate semialdehyde + NAD+ + H2O <=> Succinate + NADH + H+ (R00713, EC 1.2.1.16, 1.2.1.24). Catalysed by succinate-semialdehyde dehydrogenase / glutarate-semialdehyde dehydrogenase: gabD; succinate-semialdehyde dehydrogenase: X970_12880.
- Succinate semialdehyde <=> Succinate. Succinate semialdehyde + NADP+ + H2O <=> Succinate + NADPH + H+ (R00714, EC 1.2.1.16, 1.2.1.79). Catalysed by succinate-semialdehyde dehydrogenase / glutarate-semialdehyde dehydrogenase: gabD; succinate-semialdehyde dehydrogenase: X970_12880.
- L-Ornithine <=> D-Ornithine (R00672, EC 5.1.1.10). Catalysed by amino-acid racemase: X970_14985.
- L-Arogenate <=> L-Phenylalanine. L-Arogenate <=> L-Phenylalanine + H2O + CO2 (R00691, EC 4.2.1.51). Catalysed by chorismate mutase / prephenate dehydratase: X970_04950.
- L-Ornithine <=> Putrescine. L-Ornithine <=> Putrescine + CO2 (R00670, EC 4.1.1.17). Catalysed by ornithine decarboxylase: X970_02870, X970_07790.
- Nitrite <=> Ammonia. Ammonia + 3 NAD+ + 2 H2O <=> Nitrite + 3 NADH + 3 H+ (R00787, EC 1.7.1.15). Catalysed by nitrite reductase (NADH) large subunit: X970_04665; nitrite reductase (NADH) small subunit: X970_04670.
- D-Arginine <=> 5-Guanidino-2-oxopentanoate. D-Arginine + Acceptor + H2O <=> 5-Guanidino-2-oxopentanoate + Ammonia + Reduced acceptor (R11018, EC 1.4.99.6). Catalysed by D-arginine dehydrogenase: X970_07120.
- Thiosulfate <=> Tetrathionate. 2 Thiosulfate + 2 Ferricytochrome c <=> Tetrathionate + 2 Ferrocytochrome c (R00029, EC 1.8.2.2). Catalysed by thiosulfate dehydrogenase: X970_15580.
- UDP-N-acetyl-alpha-D-glucosamine <=> UDP-N-acetyl-D-mannosamine (R00420, EC 5.1.3.14). Catalysed by UDP-N-acetylglucosamine 2-epimerase (non-hydrolysing): X970_05160.
- Hexadecanoic acid <=> Palmitoyl-CoA. ATP + Hexadecanoic acid + CoA <=> AMP + Palmitoyl-CoA + Diphosphate (R01280, EC 6.2.1.3). Catalysed by long-chain-fatty-acid---CoA ligase: X970_18640, X970_18645.
- Ubiquinone + NADH + H+ => Ubiquinol + NAD+. Ubiquinone + NADH + H+ + 4 H+ <=> Ubiquinol + NAD+ + 4 H+ (R11945, EC 7.1.1.2). Catalysed by NADH-quinone oxidoreductase subunit A: X970_16460; NADH-quinone oxidoreductase subunit B: X970_16465; NADH-quinone oxidoreductase subunit E: X970_16475; NADH-quinone oxidoreductase subunit F: X970_16480; NADH-quinone oxidoreductase subunit G: X970_16485; NADH-quinone oxidoreductase subunit H: X970_16490; NADH-quinone oxidoreductase subunit I: X970_16495; NADH-quinone oxidoreductase subunit J: X970_16500; NADH-quinone oxidoreductase subunit K: X970_16505; NADH-quinone oxidoreductase subunit L: X970_16510; NADH-quinone oxidoreductase subunit M: X970_16515; NADH-quinone oxidoreductase subunit N: X970_16520; NADH-quinone oxidoreductase subunit C/D: X970_16470.
- D-Ribose 5-phosphate <=> 5-Phospho-alpha-D-ribose 1-diphosphate. ATP + D-Ribose 5-phosphate <=> AMP + 5-Phospho-alpha-D-ribose 1-diphosphate (R01049, EC 2.7.6.1). Catalysed by ribose-phosphate pyrophosphokinase: X970_02095, X970_09770.
- Thiosulfate <=> Sulfate. Thiosulfate + 5 H2O + 8 Ferricytochrome c <=> 2 Sulfate + 8 Ferrocytochrome c + 10 H+ (R10151). Catalysed by sulfur-oxidizing protein SoxY: X970_09105.
- 2-Oxoadipate <=> Glutaryl-CoA. 2-Oxoadipate + CoA + NAD+ <=> Glutaryl-CoA + CO2 + NADH + H+ (R01933, EC 1.2.1.-). Catalysed by dihydrolipoyl dehydrogenase: X970_16805, X970_17935, X970_25420; 2-oxoglutarate dehydrogenase E2 component (dihydrolipoamide succinyltransferase): X970_16810.
- 3-Dehydroshikimate <=> 3,4-Dihydroxybenzoate. 3-Dehydroshikimate <=> 3,4-Dihydroxybenzoate + H2O (R01627, EC 4.2.1.118). Catalysed by 3-dehydroshikimate dehydratase: X970_08460.
- Malonyl-[acyl-carrier protein] + Hexadecanoyl-[acp] <=> 3-Oxostearoyl-[acp]. Hexadecanoyl-[acp] + Malonyl-[acyl-carrier protein] <=> 3-Oxostearoyl-[acp] + Acyl-carrier protein + CO2 (R07762, EC 2.3.1.179, 2.3.1.41). Catalysed by 3-oxoacyl-[acyl-carrier-protein] synthase I: X970_16745; 3-oxoacyl-[acyl-carrier-protein] synthase II: X970_05685, X970_09810, X970_09815.
- 3-Oxostearoyl-[acp] <=> (3R)-3-Hydroxyoctadecanoyl-[acyl-carrier protein]. 3-Oxostearoyl-[acp] + NADPH + H+ <=> (3R)-3-Hydroxyoctadecanoyl-[acyl-carrier protein] + NADP+ (R07763, EC 1.1.1.100). Catalysed by 3-oxoacyl-[acyl-carrier protein] reductase: X970_01325, X970_05380, fabG, X970_08345, X970_09825.
- (3R)-3-Hydroxyoctadecanoyl-[acyl-carrier protein] <=> (2E)-Octadecenoyl-[acp]. (3R)-3-Hydroxyoctadecanoyl-[acyl-carrier protein] <=> (2E)-Octadecenoyl-[acp] + H2O (R07764, EC 2.3.1.-, 4.2.1.-). Catalysed by 3-hydroxyacyl-[acyl-carrier-protein] dehydratase: X970_04135.
- Retinol <=> Retinal. Retinol + NAD+ <=> Retinal + NADH + H+ (R02124, EC 1.1.1.1). Catalysed by S-(hydroxymethyl)glutathione dehydrogenase / alcohol dehydrogenase: X970_04200; alcohol dehydrogenase, propanol-preferring: adhP (X970_15670).
- Links beta-Carotene and Zeaxanthin. beta-Carotene + 4 Reduced ferredoxin + 2 H+ + 2 Oxygen <=> Zeaxanthin + 4 Oxidized ferredoxin + 2 H2O (R09747, EC 1.14.15.24). Catalysed by beta-carotene 3-hydroxylase: X970_12645.
- CoA <=> Acyl-carrier protein. CoA + Apo-[acyl-carrier protein] <=> Adenosine 3',5'-bisphosphate + Acyl-carrier protein (R01625, EC 2.7.8.7). Catalysed by enterobactin synthetase component D / holo-[acyl-carrier protein] synthase: X970_19365.
- Acyl-carrier protein <=> Pantetheine 4'-phosphate. Acyl-carrier protein + H2O <=> Pantetheine 4'-phosphate + Apo-[acyl-carrier protein] (R01623, EC 3.1.4.14). Catalysed by acyl carrier protein phosphodiesterase: X970_20840.
- Pantetheine 4'-phosphate <=> Dephospho-CoA. Dephospho-CoA + H2O <=> Pantetheine 4'-phosphate + AMP (R03036, EC 3.6.1.9). Catalysed by nucleoside triphosphate diphosphatase: X970_04390.
- Acetoacetyl-CoA <=> Acetoacetate. Succinyl-CoA + Acetoacetate <=> Succinate + Acetoacetyl-CoA (R00410, EC 2.8.3.5). Catalysed by 3-oxoacid CoA-transferase subunit A: X970_13035; 3-oxoacid CoA-transferase subunit B: X970_13030.
- Acetoacetyl-CoA <=> Acetoacetate. ATP + Acetoacetate + CoA <=> AMP + Diphosphate + Acetoacetyl-CoA (R01357, EC 6.2.1.16). Catalysed by acetoacetyl-CoA synthetase: X970_12100.
- Acetoacetyl-CoA <=> (S)-3-Hydroxybutanoyl-CoA. (S)-3-Hydroxybutanoyl-CoA + NADP+ <=> Acetoacetyl-CoA + NADPH + H+ (R01976, EC 1.1.1.157). Catalysed by 3-hydroxybutyryl-CoA dehydrogenase: X970_12425, X970_15170.
- (S)-3-Hydroxybutanoyl-CoA <=> (R)-3-Hydroxybutanoyl-CoA (R03276, EC 5.1.2.3). Catalysed by 3-hydroxyacyl-CoA dehydrogenase / enoyl-CoA hydratase / 3-hydroxybutyryl-CoA epimerase / enoyl-CoA isomerase: fadB.
- (R)-3-Hydroxybutanoyl-CoA <=> Poly-beta-hydroxybutyrate. n (R)-3-Hydroxybutanoyl-CoA <=> Poly-beta-hydroxybutyrate + n CoA (R04254, EC 2.3.1.304). Catalysed by poly[(R)-3-hydroxyalkanoate] polymerase subunit PhaC: X970_23575, X970_23585.
- Crotonoyl-CoA <=> Butanoyl-CoA. Butanoyl-CoA + NAD+ <=> Crotonoyl-CoA + NADH + H+ (R01171, EC 1.3.1.44). Catalysed by enoyl-[acyl-carrier protein] reductase / trans-2-enoyl-CoA reductase (NAD+): X970_21620.
- 3-Oxopropanoate <=> beta-Alanine. L-Alanine + 3-Oxopropanoate <=> Pyruvate + beta-Alanine (R00907, EC 2.6.1.18). Catalysed by beta-alanine--pyruvate transaminase: X970_01400.
- Propanoyl-CoA <=> Propanoyl phosphate. Propanoyl-CoA + Orthophosphate <=> Propanoyl phosphate + CoA (R00921, EC 2.3.1.8). Catalysed by phosphate acetyltransferase: X970_02355.
- Propanoyl-CoA <=> 2-Methylacetoacetyl-CoA. Propanoyl-CoA + Acetyl-CoA <=> CoA + 2-Methylacetoacetyl-CoA (R00927, EC 2.3.1.16). Catalysed by acetyl-CoA acyltransferase: fadA.
- Propanoyl-CoA <=> Enzyme N6-(S-propyldihydrolipoyl)lysine. Propanoyl-CoA + Enzyme N6-(dihydrolipoyl)lysine <=> CoA + Enzyme N6-(S-propyldihydrolipoyl)lysine (R10998, EC 2.3.1.168). Catalysed by 2-oxoisovalerate dehydrogenase E2 component (dihydrolipoyl transacylase): X970_17930.
- 2,5-Dichloro-4-oxohex-2-enedioate <=> 2,5-Dichloro-carboxymethylenebut-2-en-4-olide. 2,5-Dichloro-carboxymethylenebut-2-en-4-olide + H2O <=> 2,5-Dichloro-4-oxohex-2-enedioate (R06835, EC 3.1.1.45). Catalysed by carboxymethylenebutenolidase: X970_10460.
- Fumarate <=> L-Aspartate. L-Aspartate <=> Fumarate + Ammonia (R00490, EC 4.3.1.1). Catalysed by aspartate ammonia-lyase: aspA (X970_25280).
- L-Glutamate <=> L-Glutamine. L-Glutamine + H2O <=> L-Glutamate + Ammonia (R00256, EC 3.5.1.2, 3.5.1.38, 6.3.5.5). Catalysed by glutaminase: X970_08180; carbamoyl-phosphate synthase large subunit: carB; carbamoyl-phosphate synthase small subunit: X970_22190; glutamin-(asparagin-)ase: X970_08045.
- 2-Oxoglutaramate <=> 2-Oxoglutarate. 2-Oxoglutaramate + H2O <=> 2-Oxoglutarate + Ammonia (R00269, EC 3.5.1.3). Catalysed by omega-amidase: X970_02845.
- L-Glutamate <=> D-Glutamate (R00260, EC 5.1.1.3). Catalysed by glutamate racemase: X970_02175.
- 2-Oxoglutarate <=> L-Glutamate. 2 L-Glutamate + NADP+ <=> L-Glutamine + 2-Oxoglutarate + NADPH + H+ (R00114, EC 1.4.1.13). Catalysed by glutamate synthase (NADPH) large chain: gltB; glutamate synthase (NADPH) small chain: X970_23920.
- L-Glutamate <=> (S)-1-Pyrroline-5-carboxylate. (S)-1-Pyrroline-5-carboxylate + NAD+ + 2 H2O <=> L-Glutamate + NADH + H+ (R00707, EC 1.2.1.88). Catalysed by RHH-type transcriptional regulator, proline utilization regulon repressor / proline dehydrogenase / delta 1-pyrroline-5-carboxylate dehydrogenase: putA.
- 2-Oxoglutarate <=> L-Glutamate. L-Glutamate + NAD+ + H2O <=> 2-Oxoglutarate + Ammonia + NADH + H+ (R00243, EC 1.4.1.2). Catalysed by glutamate dehydrogenase: X970_06245.
- Glyoxylate <=> 2-Hydroxy-3-oxopropanoate. 2 Glyoxylate <=> 2-Hydroxy-3-oxopropanoate + CO2 (R00013, EC 4.1.1.47). Catalysed by tartronate-semialdehyde synthase: X970_17390.
- Glyoxylate <=> Glycolate. Glycolate + NADP+ <=> Glyoxylate + NADPH + H+ (R00465, EC 1.1.1.79). Catalysed by glyoxylate/hydroxypyruvate/2-ketogluconate reductase: X970_21445.
- L-erythro-4-Hydroxyglutamate <=> L-1-Pyrroline-3-hydroxy-5-carboxylate. L-1-Pyrroline-3-hydroxy-5-carboxylate + NAD+ + 2 H2O <=> L-erythro-4-Hydroxyglutamate + NADH + H+ (R04444, EC 1.2.1.88). Catalysed by RHH-type transcriptional regulator, proline utilization regulon repressor / proline dehydrogenase / delta 1-pyrroline-5-carboxylate dehydrogenase: putA.
- L-erythro-4-Hydroxyglutamate <=> L-1-Pyrroline-3-hydroxy-5-carboxylate. L-1-Pyrroline-3-hydroxy-5-carboxylate + NADP+ + 2 H2O <=> L-erythro-4-Hydroxyglutamate + NADPH + H+ (R04445, EC 1.2.1.88). Catalysed by RHH-type transcriptional regulator, proline utilization regulon repressor / proline dehydrogenase / delta 1-pyrroline-5-carboxylate dehydrogenase: putA.
- L-erythro-4-Hydroxyglutamate <=> L-4-Hydroxyglutamate semialdehyde. L-erythro-4-Hydroxyglutamate + NADH + H+ <=> L-4-Hydroxyglutamate semialdehyde + NAD+ + H2O (R05051, EC 1.2.1.88). Catalysed by RHH-type transcriptional regulator, proline utilization regulon repressor / proline dehydrogenase / delta 1-pyrroline-5-carboxylate dehydrogenase: putA.
- Glyoxylate <=> Glycolate. Glycolate + Acceptor <=> Glyoxylate + Reduced acceptor (R00476, EC 1.1.99.14). Catalysed by glycolate dehydrogenase FAD-linked subunit: X970_15110; glycolate dehydrogenase FAD-binding subunit: glcE; glycolate dehydrogenase iron-sulfur subunit: glcF.
- Pyridoxine <=> Pyridoxine phosphate. ATP + Pyridoxine <=> ADP + Pyridoxine phosphate (R01909, EC 2.7.1.35). Catalysed by pyridoxine kinase: X970_25375.
- Hydroxypyruvate <=> 2-Hydroxy-3-oxopropanoate (R01394, EC 5.3.1.22). Catalysed by hydroxypyruvate isomerase: X970_17395.
- Glycine <=> L-Threonine. L-Threonine <=> Glycine + Acetaldehyde (R00751, EC 4.1.2.48). Catalysed by threonine aldolase: X970_27420.
- Ammonia <=> Carbamoyl phosphate. ATP + Ammonia + HCO3- <=> ADP + Carbamoyl phosphate + H2O (R00150, EC 2.7.2.2). Catalysed by carbamate kinase: X970_03335.
- L-Aspartate <=> D-Aspartate (R00491, EC 5.1.1.13). Catalysed by aspartate racemase: X970_09885.
- Oxaloacetate <=> Pyruvate. Oxaloacetate <=> Pyruvate + CO2 (R00217, EC 4.1.1.112). Catalysed by oxaloacetate decarboxylase: X970_20620.
- Pyruvate <=> (S)-Lactate. (S)-Lactate + 2 Ferricytochrome c <=> Pyruvate + 2 Ferrocytochrome c + 2 H+ (R00196, EC 1.1.2.3). Catalysed by L-lactate dehydrogenase (cytochrome): lldD (X970_22250).
- Acetate <=> Acetyl adenylate. ATP + Acetate <=> Diphosphate + Acetyl adenylate (R00316, EC 6.2.1.1). Catalysed by acetyl-CoA synthetase: X970_06935, X970_18085, X970_22065.
- Acetyl adenylate <=> Acetyl-CoA. Acetyl adenylate + CoA <=> AMP + Acetyl-CoA (R00236, EC 6.2.1.1). Catalysed by acetyl-CoA synthetase: X970_06935, X970_18085, X970_22065.
- Acetaldehyde <=> Acetate. Acetaldehyde + NAD+ + H2O <=> Acetate + NADH + H+ (R00710, EC 1.2.1.3). Catalysed by aldehyde dehydrogenase (NAD+): X970_14975.
- Acetaldehyde <=> Acetate. Acetaldehyde + NADP+ + H2O <=> Acetate + NADPH + H+ (R00711, EC 1.2.1.-). Catalysed by aldehyde dehydrogenase: X970_01140, X970_09120.
- Acetaldehyde <=> Phosphonoacetaldehyde. Phosphonoacetaldehyde + H2O <=> Acetaldehyde + Orthophosphate (R00747, EC 3.11.1.1). Catalysed by phosphonoacetaldehyde hydrolase: X970_06905.
- D-Ribose 1,5-bisphosphate <=> 5-Phospho-alpha-D-ribose 1-diphosphate. D-Ribose 1,5-bisphosphate + ATP <=> 5-Phospho-alpha-D-ribose 1-diphosphate + ADP (R06836, EC 2.7.4.23). Catalysed by ribose 1,5-bisphosphokinase: X970_17970.
- Pyruvate <=> Acetyl-CoA. Pyruvate + CoA + NAD+ <=> Acetyl-CoA + CO2 + NADH + H+ (R00209, EC 1.2.1.104). Catalysed by pyruvate dehydrogenase E1 component: aceE (X970_27520); dihydrolipoyl dehydrogenase: X970_16805, X970_17935, X970_25420; pyruvate dehydrogenase E2 component (dihydrolipoyllysine-residue acetyltransferase): X970_01180, X970_27515.
- Pyruvate <=> (R)-Lactate. (R)-Lactate + Acceptor <=> Pyruvate + Reduced acceptor (R00297, EC 1.1.99.6). Catalysed by D-lactate dehydrogenase: X970_22255.
- Pyruvate <=> (R)-Lactate. (R)-Lactate + NAD+ <=> Pyruvate + NADH + H+ (R00704, EC 1.1.1.28). Catalysed by D-lactate dehydrogenase: X970_04355.
- Pyruvate <=> L-Cysteine. L-Cysteine + H2O <=> Hydrogen sulfide + Pyruvate + Ammonia (R00782, EC 4.4.1.1). Catalysed by cystathionine gamma-lyase: X970_18945.
- L-Cystine <=> Thiocysteine. L-Cystine + H2O <=> Pyruvate + Ammonia + Thiocysteine (R02408, EC 4.4.1.1). Catalysed by cystathionine gamma-lyase: X970_18945.
- D-Alanine <=> D-Alanyl-D-alanine. ATP + 2 D-Alanine <=> ADP + Orthophosphate + D-Alanyl-D-alanine (R01150, EC 6.3.2.4). Catalysed by D-alanine-D-alanine ligase: X970_21070.
- Pyruvate <=> Mercaptopyruvate. Mercaptopyruvate + Thioredoxin <=> Hydrogen sulfide + Pyruvate + Thioredoxin disulfide (R03105, EC 2.8.1.2). Catalysed by thiosulfate/3-mercaptopyruvate sulfurtransferase: X970_23095, X970_24140.
- L-Cysteine <=> D-Cysteine (R00903, EC 5.1.1.10). Catalysed by amino-acid racemase: X970_14985.
- Pyruvate <=> Acetate. Pyruvate + Ubiquinone + H2O <=> Acetate + Ubiquinol + CO2 (R03145, EC 1.2.5.1). Catalysed by pyruvate dehydrogenase (quinone): X970_10115, X970_12255.
- L-Cysteine + [Enzyme]-cysteine <=> [Enzyme]-S-sulfanylcysteine. [Enzyme]-cysteine + L-Cysteine <=> [Enzyme]-S-sulfanylcysteine + L-Alanine (R07460, EC 2.8.1.7). Catalysed by cysteine desulfurase: X970_02760, X970_15465.
- Phosphoenolpyruvate <=> Pyruvate. Nucleoside triphosphate + Pyruvate <=> NDP + Phosphoenolpyruvate (R02320, EC 2.7.1.40). Catalysed by pyruvate kinase: X970_17410, X970_20770.
- Oxaloacetate <=> L-Aspartate. L-Aspartate + H2O + Oxygen <=> Oxaloacetate + Ammonia + Hydrogen peroxide (R00357, EC 1.4.3.16). Catalysed by L-aspartate oxidase: X970_20430.
- Glyoxylate <=> Glycolate. Glycolate + NAD+ <=> Glyoxylate + NADH + H+ (R00717, EC 1.1.1.29). Catalysed by glycerate dehydrogenase: X970_02300.
- 2-Oxoglutarate <=> Succinyl-CoA. 2-Oxoglutarate + CoA + NAD+ <=> Succinyl-CoA + CO2 + NADH + H+ (R08549, EC 1.2.1.105). Catalysed by 2-oxoglutarate dehydrogenase E1 component: X970_16815; dihydrolipoyl dehydrogenase: X970_16805, X970_17935, X970_25420; 2-oxoglutarate dehydrogenase E2 component (dihydrolipoamide succinyltransferase): X970_16810.
- D-Glutamate <=> D-Glutamine. D-Glutamine + H2O <=> D-Glutamate + Ammonia (R01579, EC 3.5.1.2, 3.5.1.38). Catalysed by glutaminase: X970_08180; glutamin-(asparagin-)ase: X970_08045.
- L-Glutamine <=> D-Glutamine (R00579, EC 5.1.1.10). Catalysed by amino-acid racemase: X970_14985.
- 2-Hydroxy-2,4-pentadienoate <=> 2-Hydroxy-6-keto-2,4-heptadienoate. 2-Hydroxy-2,4-pentadienoate + Acetate <=> 2-Hydroxy-6-keto-2,4-heptadienoate + H2O (R05138, EC 3.7.1.25). Catalysed by 2-hydroxy-6-oxohepta-2,4-dienoate hydrolase: X970_10580.
- 3-Vinylcatechol <=> Styrene-cis-2,3-dihydrodiol. Styrene-cis-2,3-dihydrodiol + NAD+ <=> 3-Vinylcatechol + NADH + H+ (R05354, EC 1.3.1.19). Catalysed by cis-1,2-dihydrobenzene-1,2-diol/chlorobenzene dihydrodiol dehydrogenase: X970_10605.
- 2-Methylpropanoyl-CoA <=> 2-Methylprop-2-enoyl-CoA. 2-Methylpropanoyl-CoA + Acceptor <=> 2-Methylprop-2-enoyl-CoA + Reduced acceptor (R02661, EC 1.3.8.1, 1.3.8.7). Catalysed by butyryl-CoA dehydrogenase: X970_06950; acyl-CoA dehydrogenase: X970_15000, X970_15455.
- 2-Methylprop-2-enoyl-CoA <=> (S)-3-Hydroxyisobutyryl-CoA. 2-Methylprop-2-enoyl-CoA + H2O <=> (S)-3-Hydroxyisobutyryl-CoA (R04224, EC 4.2.1.17). Catalysed by enoyl-CoA hydratase: X970_06955, X970_12415; 3-hydroxyacyl-CoA dehydrogenase / enoyl-CoA hydratase / 3-hydroxybutyryl-CoA epimerase / enoyl-CoA isomerase: fadB.
- (S)-3-Hydroxyisobutyrate <=> (S)-Methylmalonate semialdehyde. (S)-3-Hydroxyisobutyrate + NAD+ <=> (S)-Methylmalonate semialdehyde + NADH + H+ (R05066, EC 1.1.1.31). Catalysed by 3-hydroxyisobutyrate dehydrogenase: X970_21855.
- (S)-Methylmalonate semialdehyde <=> Propanoyl-CoA. (S)-Methylmalonate semialdehyde + CoA + NAD+ <=> Propanoyl-CoA + CO2 + NADH + H+ (R00935, EC 1.2.1.27). Catalysed by malonate-semialdehyde dehydrogenase (acetylating) / methylmalonate-semialdehyde dehydrogenase: X970_01405, X970_21860.
- (S)-Methylmalonate semialdehyde <=> Methylmalonate. (S)-Methylmalonate semialdehyde + NAD+ + H2O <=> Methylmalonate + NADH + H+ (R03869, EC 1.2.1.3). Catalysed by aldehyde dehydrogenase (NAD+): X970_14975.
- (S)-Methylmalonate semialdehyde <=> L-3-Aminoisobutanoate. L-Alanine + (S)-Methylmalonate semialdehyde <=> Pyruvate + L-3-Aminoisobutanoate (R04187, EC 2.6.1.18). Catalysed by beta-alanine--pyruvate transaminase: X970_01400.
- 2-Methylpropanoyl-CoA <=> [Dihydrolipoyllysine-residue (2-methylpropanoyl)transferase] S-(2-methylpropanoyl)dihydrolipoyllysine. 2-Methylpropanoyl-CoA + Enzyme N6-(dihydrolipoyl)lysine <=> CoA + [Dihydrolipoyllysine-residue (2-methylpropanoyl)transferase] S-(2-methylpropanoyl)dihydrolipoyllysine (R02662, EC 2.3.1.168). Catalysed by 2-oxoisovalerate dehydrogenase E2 component (dihydrolipoyl transacylase): X970_17930.
- D-Phenylalanine <=> Phenylpyruvate. D-Phenylalanine + H2O + Quinone <=> Phenylpyruvate + Ammonia + Hydroquinone (R01374, EC 1.4.5.1). Catalysed by D-amino-acid dehydrogenase: X970_02695, X970_24945.
- Phenylpyruvate <=> 2-Hydroxyphenylacetate. Phenylpyruvate + Oxygen <=> 2-Hydroxyphenylacetate + CO2 (R01372, EC 1.13.11.27). Catalysed by 4-hydroxyphenylpyruvate dioxygenase: X970_13560.
- 2-Phenylacetamide <=> Phenylacetic acid. 2-Phenylacetamide + H2O <=> Phenylacetic acid + Ammonia (R02540, EC 3.5.1.4). Catalysed by amidase: X970_13100, X970_13930.
- Phenylacetic acid <=> Phenylacetaldehyde. Phenylacetaldehyde + NAD+ + H2O <=> Phenylacetic acid + NADH + H+ (R02536, EC 1.2.1.39). Catalysed by phenylacetaldehyde dehydrogenase: X970_13700.
- L-Phenylalanine <=> 2-Phenylacetamide. L-Phenylalanine + Oxygen <=> 2-Phenylacetamide + CO2 (R00698, EC 1.11.1.21). Catalysed by catalase-peroxidase: X970_14895.
- L-Phenylalanine <=> Phenethylamine. L-Phenylalanine <=> Phenethylamine + CO2 (R00699, EC 4.1.1.28). Catalysed by aromatic-L-amino-acid/L-tryptophan decarboxylase: X970_08450.
- L-Phenylalanine <=> L-Tyrosine. Tetrahydrobiopterin + L-Phenylalanine + Oxygen <=> Dihydrobiopterin + L-Tyrosine + H2O (R01795, EC 1.14.16.1). Catalysed by phenylalanine-4-hydroxylase: phhA (X970_18100).
- 4-Hydroxyphenylacetaldehyde <=> 4-Hydroxyphenylacetate. 4-Hydroxyphenylacetaldehyde + NAD+ + H2O <=> 4-Hydroxyphenylacetate + NADH + H+ (R02695, EC 1.2.1.39). Catalysed by phenylacetaldehyde dehydrogenase: X970_13700.
- Mandelonitrile <=> Prunasin. Prunasin + H2O <=> Mandelonitrile + D-Glucose (R02558, EC 3.2.1.21). Catalysed by beta-glucosidase: X970_20545.
- Prunasin <=> Amygdalin. Prunasin + D-Glucose <=> Amygdalin + H2O (R02985, EC 3.2.1.21). Catalysed by beta-glucosidase: X970_20545.
- Quercetin <=> Isoquercitrin. Isoquercitrin + H2O <=> Quercetin + beta-D-Glucose (R13065, EC 3.2.1.21). Catalysed by beta-glucosidase: X970_20545.
- 4-Coumaryl alcohol <=> p-Hydroxyphenyl lignin (R04007, EC 1.11.1.21). Catalysed by catalase-peroxidase: X970_14895.
- Coniferyl alcohol <=> Guaiacyl lignin (R02596, EC 1.11.1.21). Catalysed by catalase-peroxidase: X970_14895.
- Sinapyl alcohol <=> Syringyl lignin (R03919, EC 1.11.1.21). Catalysed by catalase-peroxidase: X970_14895.
- Itaconate <=> Itaconyl-CoA. ATP + Itaconate + CoA <=> ADP + Orthophosphate + Itaconyl-CoA (R02404, EC 6.2.1.5). Catalysed by succinyl-CoA synthetase alpha subunit: X970_16795; succinyl-CoA synthetase beta subunit: sucC.
- GTP <=> GMP. GTP + H2O <=> GMP + Diphosphate (R00426, EC 3.6.1.9). Catalysed by nucleoside triphosphate diphosphatase: X970_04390.
- GTP <=> Guanosine 3'-diphosphate 5'-triphosphate. ATP + GTP <=> AMP + Guanosine 3'-diphosphate 5'-triphosphate (R00429, EC 2.7.6.5). Catalysed by GTP pyrophosphokinase: X970_04385; GTP diphosphokinase / guanosine-3',5'-bis(diphosphate) 3'-diphosphatase: X970_25090.
- Guanosine 3'-diphosphate 5'-triphosphate <=> Guanosine 3',5'-bis(diphosphate). Guanosine 3'-diphosphate 5'-triphosphate + H2O <=> Guanosine 3',5'-bis(diphosphate) + Orthophosphate (R03409, EC 3.6.1.11, 3.6.1.40). Catalysed by exopolyphosphatase / guanosine-5'-triphosphate,3'-diphosphate pyrophosphatase: X970_24685.
- Guanosine 3',5'-bis(diphosphate) <=> GDP. Guanosine 3',5'-bis(diphosphate) + H2O <=> GDP + Diphosphate (R00336, EC 3.1.7.2). Catalysed by GTP diphosphokinase / guanosine-3',5'-bis(diphosphate) 3'-diphosphatase: X970_25090.
- GDP <=> GTP. GTP + Pyruvate <=> GDP + Phosphoenolpyruvate (R00430, EC 2.7.1.40). Catalysed by pyruvate kinase: X970_17410, X970_20770.
- GTP <=> 3',5'-Cyclic GMP. GTP <=> 3',5'-Cyclic GMP + Diphosphate (R00434, EC 4.6.1.1). Catalysed by adenylate cyclase, class 1: X970_24710.
- Guanine <=> GMP. GMP + Diphosphate <=> Guanine + 5-Phospho-alpha-D-ribose 1-diphosphate (R01229, EC 2.4.2.22, 2.4.2.8). Catalysed by hypoxanthine phosphoribosyltransferase: X970_02230; xanthine phosphoribosyltransferase: X970_24920.
- Xanthine <=> Xanthosine 5'-phosphate. Xanthosine 5'-phosphate + Diphosphate <=> Xanthine + 5-Phospho-alpha-D-ribose 1-diphosphate (R02142, EC 2.4.2.22, 2.4.2.8). Catalysed by hypoxanthine phosphoribosyltransferase: X970_02230; xanthine phosphoribosyltransferase: X970_24920.
- Xanthosine 5'-phosphate <=> Xanthosine. Xanthosine 5'-phosphate + H2O <=> Xanthosine + Orthophosphate (R02719, EC 3.1.3.5). Catalysed by 5'-nucleotidase: X970_08290; 5'/3'-nucleotidase: X970_04220.
- Xanthosine <=> Xanthine. Xanthosine + Orthophosphate <=> Xanthine + alpha-D-Ribose 1-phosphate (R02297, EC 2.4.2.1). Catalysed by purine/pyrimidine-nucleoside phosphorylase: X970_17090.
- dGTP <=> dGMP. dGTP + H2O <=> dGMP + Diphosphate (R01855, EC 3.6.1.-). Catalysed by XTP/dITP diphosphohydrolase: X970_24045.

The pathway described above: Metabolic pathways - Pseudomonas monteilii SB3101
KEGG pathway pmot01100
